R. opacus PD630 (LBLQMM/RhodococcusGSM): TCA cycle
Organism: an organism or community that the file does not name
5 reactions and 9 genes.
The model file names no subsystems; reactions are grouped by the subsystem or pathway that their identifiers have in BiGG, VMH, KEGG or MetaCyc, so a group may be only a fragment of its pathway.

1. FRD5, EC 1.3.99.1
   Fumarate + Menaquinol 6 -> Succinate + Menaquinone 6  (cytosol)
   Genes: WP_005240907.1

2. 2-oxoglutarate synthase (rev), EC 1.2.7.3
   2-Oxoglutarate + CoA + H+ + Oxidized ferredoxin -> CO2 + Succinyl-CoA + Reduced ferredoxin  (cytosol)

3. Pyruvate carboxylase, EC 6.4.1.1
   ATP + Bicarbonate + Pyruvate -> ADP + H+ + Oxaloacetate + Phosphate  (cytosol)
   Genes: WP_005240436.1 or WP_005250640.1 or WP_005250930.1 or WP_025432405.1 or WP_143767519.1

4. Pyruvate dehydrogenase (dihydrolipoamide dehydrogenase) reversible, EC 1.8.1, 1.8.1.4
   NAD+ + Dihydrolipoamide -> H+ + NADH + Lipoamide  (cytosol)
   Genes: WP_005251816.1 or (WP_005238509.1 and WP_005239925.1)

5. Oxoglutarate dehydrogenase (lipoamide), EC 1.2.4.2
   2-Oxoglutarate + H+ + Lipoamide <-> CO2 + S Succinyldihydrolipoamide  (cytosol)